KBase model GCF_000266905.1: Valine, leucine and isoleucine degradation
Organism: Mycolicibacterium chubuense NBB4
23 reactions and 86 genes.
The model file names no subsystems; reactions are grouped by the subsystem or pathway that their identifiers have in BiGG, VMH, KEGG or MetaCyc, so a group may be only a fragment of its pathway.

1. (2S,3S)-3-hydroxy-2-methylbutanoyl-CoA:NAD+ oxidoreductase, EC 1.1.1.178, 1.1.1.35
   NAD + 2-methyl-3-hydroxy-butyryl-CoA ⇌ NADH + H+ + 2-Methylacetoacetyl-CoA  (cytosol)
   Genes: MYCCH_RS02840 and MYCCH_RS18110 and MYCCH_RS21705

2. acetyl-CoA:propanoyl-CoA 2-C-acetyltransferase, EC 2.3.1.16, 2.3.1.9
   Acetyl-CoA + Propionyl-CoA ⇌ CoA + 2-Methylacetoacetyl-CoA  (cytosol)
   Genes: MYCCH_RS21710 or (MYCCH_RS08410 and MYCCH_RS22790 and MYCCH_RS08470 and MYCCH_RS27300 and MYCCH_RS21165 and MYCCH_RS28810 and MYCCH_RS18380 and MYCCH_RS17670 and MYCCH_RS20105 and MYCCH_RS20040 and MYCCH_RS28395 and MYCCH_RS17860 and MYCCH_RS24040 and MYCCH_RS25345 and MYCCH_RS19600 and MYCCH_RS14445 and MYCCH_RS01110 and MYCCH_RS11500)

3. 2-methylpropanoyl-CoA:enzyme N6-(dihydrolipoyl)lysine S-(2-methylpropanoyl)transferase, EC 2.3.1.168
   Dihydrolipoamide + Isobutyryl-CoA ⇌ CoA + S-(2-Methylpropionyl)-dihydrolipoamide  (cytosol)
   Genes: MYCCH_RS17280 and MYCCH_RS15750

4. rxn07431, EC 1.2.4.4
   Lipoamide + 2-Methyl-1-hydroxypropyl-TPP ⇌ TPP + S-(2-Methylpropionyl)-dihydrolipoamide  (cytosol)
   Genes: MYCCH_RS17290 and MYCCH_RS17285 and MYCCH_RS10650

5. rxn07434, EC 1.2.4.4
   TPP + H+ + 3MOP → CO2 + 2-Methyl-1-hydroxybutyl-TPP  (cytosol)
   Genes: MYCCH_RS17290 and MYCCH_RS17285 and MYCCH_RS10650

6. rxn07435, EC 1.2.4.4
   Lipoamide + 2-Methyl-1-hydroxybutyl-TPP ⇌ TPP + S-(2-Methylbutanoyl)-dihydrolipoamide-E  (cytosol)
   Genes: MYCCH_RS17290 and MYCCH_RS17285 and MYCCH_RS10650

7. rxn07433, EC 1.2.4.4
   Lipoamide + 3-Methyl-1-hydroxybutyl-TPP ⇌ TPP + S-(3-Methylbutanoyl)-dihydrolipoamide-E  (cytosol)
   Genes: MYCCH_RS17290 and MYCCH_RS17285 and MYCCH_RS10650

8. rxn07430, EC 1.2.4.4
   TPP + H+ + 3-Methyl-2-oxobutanoate → CO2 + 2-Methyl-1-hydroxypropyl-TPP  (cytosol)
   Genes: MYCCH_RS17290 and MYCCH_RS17285 and MYCCH_RS10650

9. rxn07432, EC 1.2.4.4
   TPP + H+ + 4MOP ⇌ CO2 + 3-Methyl-1-hydroxybutyl-TPP  (cytosol)
   Genes: MYCCH_RS17290 and MYCCH_RS17285 and MYCCH_RS10650

10. 3-methylbutanoyl-CoA:enzyme N6-(dihydrolipoyl)lysine S-(3-methylbutanoyl)transferase, EC 2.3.1.168
   Dihydrolipoamide + Isovaleryl-CoA ⇌ CoA + S-(3-Methylbutanoyl)-dihydrolipoamide-E  (cytosol)
   Genes: MYCCH_RS17280 and MYCCH_RS15750

11. (S)-2-methylbutanoyl-CoA:enzyme N6-(dihydrolipoyl)lysine S-(2-methylbutanoyl)transferase, EC 2.3.1.168
   Dihydrolipoamide + 2-Methylbutyryl-CoA ⇌ CoA + S-(2-Methylbutanoyl)-dihydrolipoamide-E  (cytosol)
   Genes: MYCCH_RS17280 and MYCCH_RS15750

12. (S)-3-Hydroxy-3-methylglutaryl-CoA hydro-lyase (trans-3-methylglutaconyl-CoA-forming), EC 4.2.1.18
   HMG-CoA ⇌ H2O + 3-Methylglutaconyl-CoA  (cytosol)
   Genes: MYCCH_RS20790

13. 3-Methylcrotonoyl-CoA:carbon-dioxide ligase (ADP-forming), EC 6.4.1.4
   ATP + H2CO3 + Dimethylacryloyl-CoA ⇌ ADP + Phosphate + H+ + 3-Methylglutaconyl-CoA  (cytosol)
   Genes: (MYCCH_RS17310 and MYCCH_RS20780 and MYCCH_RS28325) or (MYCCH_RS28320 and MYCCH_RS06330 and MYCCH_RS17315 and MYCCH_RS20775)

14. L-Isoleucine:2-oxoglutarate aminotransferase, EC 2.6.1.42
   2-Oxoglutarate + L-Isoleucine ⇌ L-Glutamate + 3MOP  (cytosol)
   Genes: MYCCH_RS15725 and MYCCH_RS19215

15. L-Valine:2-oxoglutarate aminotransferase, EC 2.6.1.42, 2.6.1.6
   2-Oxoglutarate + L-Valine ⇌ L-Glutamate + 3-Methyl-2-oxobutanoate  (cytosol)
   Genes: MYCCH_RS15725 and MYCCH_RS19215

16. L-Leucine:2-oxoglutarate aminotransferase, EC 2.6.1.42, 2.6.1.6, 2.6.1.67
   2-Oxoglutarate + L-Leucine ⇌ L-Glutamate + 4MOP  (cytosol)
   Genes: MYCCH_RS15725 and MYCCH_RS19215

17. (S)-3-Hydroxyisobutyryl-CoA hydro-lyase, EC 4.2.1.17
   H2O + Methacrylyl-CoA ⇌ (S)-3-Hydroxyisobutyryl-CoA  (cytosol)
   Genes: (MYCCH_RS20060 and MYCCH_RS00925) or (MYCCH_RS24055 and MYCCH_RS08445 and MYCCH_RS25340 and MYCCH_RS25760 and MYCCH_RS28360 and MYCCH_RS05550 and MYCCH_RS15855 and MYCCH_RS02745 and MYCCH_RS25520 and MYCCH_RS28805 and MYCCH_RS21455 and MYCCH_RS07435 and MYCCH_RS08465 and MYCCH_RS06035 and MYCCH_RS19545 and MYCCH_RS14455 and MYCCH_RS08840 and MYCCH_RS19595 and MYCCH_RS12035 and MYCCH_RS27310 and MYCCH_RS04460 and MYCCH_RS04470 and MYCCH_RS17275 and MYCCH_RS17925 and MYCCH_RS07730 and MYCCH_RS04260 and MYCCH_RS22290 and MYCCH_RS17865 and MYCCH_RS24325 and MYCCH_RS08450 and MYCCH_RS08480 and MYCCH_RS18120 and MYCCH_RS22420 and MYCCH_RS10045 and MYCCH_RS21425 and MYCCH_RS13885 and MYCCH_RS08495)

18. (S)-3-Hydroxyisobutyryl-CoA hydrolase, EC 3.1.2.4
   H2O + (S)-3-Hydroxyisobutyryl-CoA → CoA + H+ + 3-Hydroxyisobutyrate  (cytosol)
   Genes: MYCCH_RS20055

19. (2S,3S)-3-Hydroxy-2-methylbutanoyl-CoA hydro-liase, EC 4.2.1.17
   2-methyl-3-hydroxy-butyryl-CoA ⇌ H2O + Tiglyl-CoA  (cytosol)
   Genes: (MYCCH_RS24055 and MYCCH_RS08445 and MYCCH_RS25340 and MYCCH_RS25760 and MYCCH_RS28360 and MYCCH_RS05550 and MYCCH_RS15855 and MYCCH_RS25520 and MYCCH_RS02745 and MYCCH_RS28805 and MYCCH_RS21455 and MYCCH_RS07435 and MYCCH_RS08465 and MYCCH_RS06035 and MYCCH_RS19545 and MYCCH_RS14455 and MYCCH_RS08840 and MYCCH_RS19595 and MYCCH_RS12035 and MYCCH_RS27310 and MYCCH_RS04460 and MYCCH_RS04470 and MYCCH_RS17275 and MYCCH_RS17925 and MYCCH_RS07730 and MYCCH_RS04260 and MYCCH_RS22290 and MYCCH_RS17865 and MYCCH_RS24325 and MYCCH_RS08450 and MYCCH_RS08480 and MYCCH_RS18120 and MYCCH_RS22420 and MYCCH_RS10045 and MYCCH_RS21425 and MYCCH_RS13885 and MYCCH_RS08495) or MYCCH_RS21705

20. Branched-chain acyl-CoA dehydrogenase, EC 1.3.99.12
   FADH2 + Tiglyl-CoA → FAD + H+ + 2-Methylbutyryl-CoA  (cytosol)
   Genes: MYCCH_RS07600

21. 3-Methylbutanoyl-CoA:(acceptor) 2,3-oxidoreductase, EC 1.3.8.4, 1.3.99.10, 1.3.99.3
   FADH2 + Dimethylacryloyl-CoA → FAD + H+ + Isovaleryl-CoA  (cytosol)
   Genes: MYCCH_RS17305 and MYCCH_RS20785 and MYCCH_RS28330 and MYCCH_RS20770 and MYCCH_RS07535

22. L-Alanine:3-oxopropanoate aminotransferase, EC 2.6.1.18
   L-Alanine + 3-Oxo-2-methylpropanoate ⇌ Pyruvate + L-3-Amino-isobutyrate  (cytosol)
   Genes: MYCCH_RS05735

23. (R)-Methylmalonyl-CoA CoA-carbonylmutase, EC 5.4.99.2
   L-methylmalonyl-CoA ⇌ Succinyl-CoA  (cytosol)
   Genes: MYCCH_RS18160 and MYCCH_RS12140

Genes: MYCCH_RS17290, MYCCH_RS17285, MYCCH_RS10650, MYCCH_RS20055, MYCCH_RS07600, MYCCH_RS02840, MYCCH_RS18110, MYCCH_RS21705, MYCCH_RS17280, MYCCH_RS15750, MYCCH_RS20790, MYCCH_RS15725, MYCCH_RS19215, MYCCH_RS20060, MYCCH_RS00925, MYCCH_RS24055, MYCCH_RS08445, MYCCH_RS25340, MYCCH_RS25760, MYCCH_RS28360, MYCCH_RS05550, MYCCH_RS15855, MYCCH_RS02745, MYCCH_RS25520, MYCCH_RS28805, MYCCH_RS21455, MYCCH_RS07435, MYCCH_RS08465, MYCCH_RS06035, MYCCH_RS19545, MYCCH_RS14455, MYCCH_RS08840, MYCCH_RS19595, MYCCH_RS12035, MYCCH_RS27310, MYCCH_RS04460, MYCCH_RS04470, MYCCH_RS17275, MYCCH_RS17925, MYCCH_RS07730, MYCCH_RS04260, MYCCH_RS22290, MYCCH_RS17865, MYCCH_RS24325, MYCCH_RS08450, MYCCH_RS08480, MYCCH_RS18120, MYCCH_RS22420, MYCCH_RS10045, MYCCH_RS21425, MYCCH_RS13885, MYCCH_RS08495, MYCCH_RS17305, MYCCH_RS20785, MYCCH_RS28330, MYCCH_RS20770, MYCCH_RS07535, MYCCH_RS05735, MYCCH_RS18160, MYCCH_RS12140, MYCCH_RS17310, MYCCH_RS20780, MYCCH_RS28325, MYCCH_RS28320, MYCCH_RS06330, MYCCH_RS17315, MYCCH_RS20775, MYCCH_RS21710, MYCCH_RS08410, MYCCH_RS22790, MYCCH_RS08470, MYCCH_RS27300, MYCCH_RS21165, MYCCH_RS28810, MYCCH_RS18380, MYCCH_RS17670, MYCCH_RS20105, MYCCH_RS20040, MYCCH_RS28395, MYCCH_RS17860, MYCCH_RS24040, MYCCH_RS25345, MYCCH_RS19600, MYCCH_RS14445, MYCCH_RS01110, MYCCH_RS11500